One subsystem of KBase model GCF_000146505.1, a genome-scale metabolic model of Fibrobacter succinogenes subsp. succinogenes S85: 4 reactions and 4 genes.
The model file names no subsystems; reactions are grouped by the subsystem or pathway that their identifiers have in BiGG, VMH, KEGG or MetaCyc, so a group may be only a fragment of its pathway.

reaction | equation | compartment | EC | gene rule | PMID
6-Carboxyhyxanoate:CoA ligase (AMP-forming) | ATP + CoA + Pimelate => PPi + AMP + H+ + Pimeloyl-CoA | cytosol | 6.2.1.14 | FSU_RS01050 | -
6-Carboxyhexanoyl-CoA:L-alanine C-carboxyhexanoyltransferase (decarboxylating) | L-Alanine + H+ + Pimeloyl-CoA => CoA + CO2 + 8-Amino-7-oxononanoate | cytosol | 2.3.1.47 | FSU_RS01045 | -
S-Adenosyl-L-methionine:8-amino-7-oxononanoate aminotransferase | S-Adenosyl-L-methionine + 8-Amino-7-oxononanoate <=> 7-8-Diaminononanoate + S-Adenosyl-4-methylthio-2-oxobutanoate | cytosol | 2.6.1.62 | FSU_RS01060 | -
7,8-Diaminononanoate:carbon-dioxide cyclo-ligase | ATP + CO2 + 7-8-Diaminononanoate => ADP + Phosphate + 3 H+ + Dethiobiotin | cytosol | 6.3.3.3 | FSU_RS01040 | -

Subsystem: Biotin metabolism